One subsystem of synechococcus_standard_minmedia (Robaina/cgem_galapagos), a genome-scale metabolic model of Synechococcus elongatus PCC 7942 = FACHB-805: 19 reactions and 1 gene.
The model file names no subsystems; reactions are grouped by the subsystem or pathway that their identifiers have in BiGG, VMH, KEGG or MetaCyc, so a group may be only a fragment of its pathway.

1. Tyrosine transaminase, EC 2.6.1.1, 2.6.1.5, 2.6.1.57
   2-Oxoglutarate + L-Tyrosine <=> 3-(4-Hydroxyphenyl)pyruvate + L-Glutamate  (cytosol)
   Genes: None

2. Phenylalanine transaminase, EC 2.6.1.1, 2.6.1.5, 2.6.1.57
   2-Oxoglutarate + L-Phenylalanine <=> L-Glutamate + Phenylpyruvate  (cytosol)
   Genes: None

3. 3-deoxy-D-arabino-heptulosonate 7-phosphate synthetase, EC 2.5.1.54
   D-Erythrose 4-phosphate + H2O + Phosphoenolpyruvate => 2-Dehydro-3-deoxy-D-arabino-heptonate 7-phosphate + Orthophosphate  (cytosol)
   Genes: None

4. 3-dehydroquinate synthase, EC 4.2.3.4
   2-Dehydro-3-deoxy-D-arabino-heptonate 7-phosphate => 3-Dehydroquinate + Orthophosphate  (cytosol)
   Genes: None

5. 3-dehydroquinate dehydratase, irreversible, EC 4.2.1.10
   3-Dehydroquinate <=> 3-Dehydroshikimate + H2O  (cytosol)
   Genes: None

6. Shikimate dehydrogenase, EC 1.1.1.25, 1.1.1.282
   3-Dehydroshikimate + H+ + NADPH <=> NADP+ + Shikimate  (cytosol)
   Genes: None

7. Shikimate kinase, EC 2.7.1.71
   ATP + Shikimate => ADP + H+ + Shikimate 3-phosphate  (cytosol)
   Genes: None

8. 3-phosphoshikimate 1-carboxyvinyltransferase, EC 2.5.1.19
   Phosphoenolpyruvate + Shikimate 3-phosphate <=> 5-O-(1-Carboxyvinyl)-3-phosphoshikimate + Orthophosphate  (cytosol)
   Genes: None

9. Chorismate synthase, EC 4.2.3.5
   5-O-(1-Carboxyvinyl)-3-phosphoshikimate => Chorismate + Orthophosphate  (cytosol)
   Genes: None

10. Anthranilate synthase, EC 4.1.3.27
   Chorismate + L-Glutamine => Anthranilate + L-Glutamate + H+ + Pyruvate  (cytosol)
   Genes: None and None

11. Anthranilate phosphoribosyltransferase, EC 2.4.2.18
   Anthranilate + 5-Phospho-alpha-D-ribose 1-diphosphate => Diphosphate + N-(5-Phospho-D-ribosyl)anthranilate  (cytosol)
   Genes: None

12. Phosphoribosylanthranilate isomerase (irreversible), EC 5.3.1.24
   N-(5-Phospho-D-ribosyl)anthranilate => 1-(2-Carboxyphenylamino)-1-deoxy-D-ribulose 5-phosphate  (cytosol)
   Genes: None

13. Indole-3-glycerol-phosphate synthase, EC 4.1.1.48
   1-(2-Carboxyphenylamino)-1-deoxy-D-ribulose 5-phosphate + H+ => Indoleglycerol phosphate + CO2 + H2O  (cytosol)
   Genes: None

14. Tryptophan synthase (indoleglycerol phosphate), EC 4.2.1.20
   Indoleglycerol phosphate + L-Serine => D-Glyceraldehyde 3-phosphate + H2O + L-Tryptophan  (cytosol)
   Genes: None and None

15. Tryptophan synthase (indoleglycerol phosphate), EC 4.1.2.8, 4.2.1.20
   Indoleglycerol phosphate => D-Glyceraldehyde 3-phosphate + Indole  (cytosol)
   Genes: None and None

16. Tryptophan synthase (indole), EC 4.2.1.122, 4.2.1.20
   Indole + L-Serine => H2O + L-Tryptophan  (cytosol)
   Genes: None and None

17. Chorismate mutase, EC 5.4.99.5
   Chorismate <=> Prephenate  (cytosol)
   Genes: None

18. Prephenate dehydrogenase, EC 1.3.1.12
   NAD+ + Prephenate => 3-(4-Hydroxyphenyl)pyruvate + CO2 + NADH  (cytosol)
   Genes: None

19. Prephenate dehydratase, EC 4.2.1.51, 4.2.1.91
   H+ + Prephenate => CO2 + H2O + Phenylpyruvate  (cytosol)
   Genes: None

Subsystem: Tyrosine, Tryptophan, and Phenylalanine Metabolism